fwgem Ectocarpus sp6 SP: toxoflavin biosynthesis
Organism: Ectocarpus
4 reactions and 6 genes.

reaction | equation | compartment | EC | gene rule | PMID
GTP 7,8-8,9-dihydrolase (pyrophosphate-forming) | 4 H2O + GTP → 3 H+ + 2 phosphate + 2,5-diamino-6-(5-phospho-D-ribosylamino)pyrimidin-4(3H)-one + formate | cytosol | - | (Ecto_sp6_S_contig23_7135_1) or (Ecto_sp6_S_contig3_9121_1) or (Ecto_sp6_S_contig35_10420_1) or (Ecto_sp6_S_contig51_13575_1) or (Ecto_sp6_S_contig6_14763_1) | -
2,5-Diamino-6-hydroxy-4-(5-phosphoribosylamino)-pyrimidine | H+ + H2O + 2,5-diamino-6-(5-phospho-D-ribosylamino)pyrimidin-4(3H)-one → 5-amino-6-(5-phospho-D-ribosylamino)uracil + ammonium | cytosol | - | (Ecto_sp6_S_contig51_13575_1) or (Ecto_sp6_S_contig6_14763_1) | -
5-amino-6-(5-phosphoribitylamino)uracil:NADP+ 1'-oxidoreductase | 5-amino-6-(5-phospho-D-ribosylamino)uracil + NADPH + H+ → 5-amino-6-(5-phospho-D-ribitylamino)uracil + NADP+ | cytosol | - | (Ecto_sp6_S_contig51_13575_1) or (Ecto_sp6_S_contig6_14763_1) | -
pyrimidine phosphatase | 5-amino-6-(5-phospho-D-ribitylamino)uracil + H2O → 5-amino-6-(D-ribitylamino)uracil + phosphate | cytosol | - | Ecto_sp6_S_contig14_3587_1 | -